Reactions with no subsystem in Bacillus subtilis subsp. subtilis str. 168
Subsystem of Reference model bsub, a genome-scale metabolic model of Bacillus subtilis subsp. subtilis str. 168. It holds 1 reaction.

reaction | equation | compartment | EC | gene rule | PMID
B subtilis biomass demand | 0.000367 10 Formyltetrahydrofolate + 0.266902 L Alanine + 0.00467 AMP + 0.193021 L Arginine + 0.147987 L Asparagine + 0.148014 L Aspartate + 105.053 ATP + 0.003205 Calcium + 5e-06 cardiolipin B subtilis + 0.000251 CDP + 0.001042 CMP + 0.038902 CTP + 0.05699 L Cysteine + 0.00011 diglucosyl 1 2 diacylglycerol + 0.022982 dATP + 0.01738 dCTP + 0.017398 dGTP + 0.022899 dTTP + 0.00345 Fe3 + 0.00018 GDP + 0.260335 L Glutamine + 0.260378 L Glutamate + 0.408288 Glycine + 0.000503 GMP + 0.003624 glycerol teichoic acid n45 unlinked unsubstituted + 0.002347 glycerol teichoic acid n45 unlinked D ala substituted + 0.001819 glycerol teichoic acid n45 unlinked glucose substituted + 0.062667 GTP + 105 H2O + 0.081739 L Histidine + 0.269905 L Isoleucine + 0.706312 K + 0.346445 L Leucine + 7e-06 lipoteichoic acid n24 linked glucose substituted + 6e-06 lipoteichoic acid n24 linked N acetyl D glucosamine + 1.8e-05 lipoteichoic acid n24 linked D alanine substituted + 1.5e-05 lipoteichoic acid n24 linked unsubstituted + 0.323093 L Lysine + 2.2e-05 lysylphophatidylglycerol + 8.6e-05 monoglucosyl 1 2 diacylglycerol + 0.113326 L Methionine + 0.101714 Mg + 0.000266 Menaquinol 7 + 0.016164 NAD+ + 0.000934 NADP+ + 0.000216 Nicotinamide adenine dinucleotide phosphate reduced + 0.101817 Peptidoglycan subunit of Bacillus subtilis + 0.000176 phosphatidylglycerol B subtils + 0.175939 L Phenylalanine + 0.000918 Diphosphate + 0.160642 L Proline + 0.00056 phosphatidylethanolamine B subtilis + 0.216213 L Serine + 6.6e-05 triglucosyl 1 2 diacylglycerol + 0.003112 minor teichoic acid acetylgalactosamine glucose phosphate n30 + 0.186317 L Threonine + 0.054336 L Tryptophan + 0.110824 L Tyrosine + 0.041501 UTP + 0.306734 L Valine → 104.997 ADP + 105 H + 104.986 Phosphate | cytosol | - | - | -